Lactobacillus salivarius strain KLW003 (Tjmoutinho/Lactobacillus): Pyruvate metabolism
Organism: Ligilactobacillus salivarius
8 reactions and 12 genes.
The model file names no subsystems; reactions are grouped by the subsystem or pathway that their identifiers have in BiGG, VMH, KEGG or MetaCyc, so a group may be only a fragment of its pathway.

- 2 Cytochrome c3+ + D-Lactate <-> Pyruvate + 2 H+ + 2 Cytochrome c2+ in the cytosol. (R)-Lactate:ferricytochrome-c 2-oxidoreductase (EC 1.1.2.4), encoded by 1624__SBML_DOT^SBML_DOT__peg_._1463 or 1624__SBML_DOT^SBML_DOT__peg_._182.
- O2 + Phosphate + Pyruvate + H+ -> CO2 + H2O2 + Acetylphosphate in the cytosol. Pyruvate:oxygen 2-oxidoreductase (phosphorylating) (EC 1.2.3.3), encoded by 1624__SBML_DOT^SBML_DOT__peg_._1368 or 1624__SBML_DOT^SBML_DOT__peg_._2261.
- H2O + Acetylphosphate -> Phosphate + Acetate + H+ in the cytosol. Acetyl phosphate phosphohydrolase (EC 3.6.1.7), encoded by 1624__SBML_DOT^SBML_DOT__peg_._1735.
- NAD + D-Lactate <-> NADH + Pyruvate + H+ in the cytosol. (R)-Lactate:NAD+ oxidoreductase (EC 1.1.1.28), encoded by (1624__SBML_DOT^SBML_DOT__peg_._1463 or 1624__SBML_DOT^SBML_DOT__peg_._182) or (1624__SBML_DOT^SBML_DOT__peg_._1463 or 1624__SBML_DOT^SBML_DOT__peg_._182).
- 2 Cytochrome c3+ + L-Lactate <-> Pyruvate + 2 H+ + 2 Cytochrome c2+ in the cytosol. (S)-Lactate:ferricytochrome-c 2-oxidoreductase (EC 1.1.2.3), encoded by 1624__SBML_DOT^SBML_DOT__peg_._1077 or 1624__SBML_DOT^SBML_DOT__peg_._1519 or 1624__SBML_DOT^SBML_DOT__peg_._972.
- Acetyl-CoA + Formate <-> CoA + Pyruvate in the cytosol. Acetyl-CoA:formate C-acetyltransferase (EC 2.3.1.54), encoded by 1624__SBML_DOT^SBML_DOT__peg_._164 or 1624__SBML_DOT^SBML_DOT__peg_._163.
- Oxaloacetate + H+ -> CO2 + Pyruvate in the cytosol. oxaloacetate carboxy-lyase (pyruvate-forming) (EC 1.1.1.38, 1.1.1.40, 4.1.1.112), encoded by 1624__SBML_DOT^SBML_DOT__peg_._2474.
- NAD + L-Malate -> NADH + CO2 + Pyruvate in the cytosol. (S)-malate:NAD+ oxidoreductase (decarboxylating) (EC 1.1.1.38, 1.1.1.39), encoded by 1624__SBML_DOT^SBML_DOT__peg_._2372.